One subsystem of Diaphorobacter-nitroreducens (paromita98/RECONSTRUCTION-OF-GENOME-SCALE-METABOLIC-MODEL), a genome-scale metabolic model of Diaphorobacter nitroreducens: 26 reactions.

1. Phosphatidylcholine 2-acylhydrolase, EC 3.1.1.4
   H2O + Lecithin <=> H+ + Carboxylic acid + 2-Lysolecithin  (cytosol)

2. Plasmenylethanolamine 2-acylhydrolase, EC 3.1.1.4
   H2O + Plasmenylethanolamine <=> H+ + Carboxylic acid + 1-Alkenylglycerophosphoethanolamine  (cytosol)

3. Plasmanylcholine 2-acylhydrolase, EC 3.1.1.4
   H2O + 1-Radyl-2-acyl-sn-glycero-3-phosphocholine <=> H+ + Carboxylic acid + 1-Alkyl-sn-glycero-3-phosphocholine  (cytosol)

4. Plasmenylcholine 2-acylhydrolase, EC 3.1.1.4
   H2O + Plasmenylcholine <=> H+ + Carboxylic acid + 1-Alkenylglycerophosphocholine  (cytosol)

5. Plasmenylcholine 2-acylhydrolase, EC 3.1.1.4
   H2O + Plasmenylcholine <=> H+ + Alkanate + 1-Alkenylglycerophosphocholine  (cytosol)

6. Phospholipase A2 (phosphatidate, n-C12:0) (periplasm), EC 3.1.1.4
   H2O + 1,2-didodecanoyl-sn-glycerol 3-phosphate => 2 H+ + ddca + 1-dodecanoyl-sn-glycerol 3-phosphate  (cytosol)

7. Phospholipase A2 (phosphatidate, n-C14:0) (periplasm), EC 3.1.1.4
   H2O + 1,2-ditetradecanoyl-sn-glycerol 3-phosphate => 2 H+ + Myristic acid + 1-tetradecanoyl-sn-glycerol 3-phosphate  (cytosol)

8. Phospholipase A2 (phosphatidate, n-C14:1) (periplasm), EC 3.1.1.4
   H2O + 1,2-ditetradec-7-enoyl-sn-glycerol 3-phosphate => H+ + 1-tetradec-7-enoyl-sn-glycerol 3-phosphate + tetradecenoate  (cytosol)

9. Phospholipase A2 (phosphatidate, n-C16:0) (periplasm), EC 3.1.1.4
   H2O + 1,2-dihexadecanoyl-sn-glycerol 3-phosphate => H+ + Palmitate + 1-hexadecanoyl-sn-glycerol 3-phosphate  (cytosol)

10. Phospholipase A2 (phosphatidate, n-C16:1) (periplasm), EC 3.1.1.4
   H2O + 1,2-dihexadec-9-enoyl-sn-glycerol 3-phosphate => H+ + 1-hexadec-9-enoyl-sn-glycerol 3-phosphate + hexadecenoate  (cytosol)

11. Phospholipase A2 (phosphatidate, n-C18:0) (periplasm), EC 3.1.1.4
   H2O + 1,2-dioctadecanoyl-sn-glycerol 3-phosphate => 2 H+ + 1-octadecanoyl-sn-glycerol 3-phosphate + ocdca  (cytosol)

12. Phospholipase A2 (phosphatidate, n-C18:1) (periplasm), EC 3.1.1.4
   H2O + 1,2-dioctadec-11-enoyl-sn-glycerol 3-phosphate => H+ + 1-octadec-11-enoyl-sn-glycerol 3-phosphate + octadecenoate  (cytosol)

13. Phospholipase A2 (phosphatidylethanolamine, n-C12:0) (periplasm), EC 3.1.1.4
   H2O + phosphatidylethanolamine didodecanoyl => H+ + ddca + 1-Acyl-sn-glycero-3-phosphoethanolamine dodecanoyl  (cytosol)

14. Phospholipase A2 (phosphatidylethanolamine, n-C14:0) (periplasm), EC 3.1.1.4
   H2O + phosphatidylethanolamine ditetradecanoyl => H+ + Myristic acid + 1-Acyl-sn-glycero-3-phosphoethanolamine tetradecanoyl  (cytosol)

15. Phospholipase A2 (phosphatidylethanolamine, n-C14:1) (periplasm), EC 3.1.1.4
   H2O + phosphatidylethanolamine ditetradec-7-enoyl => H+ + tetradecenoate + 1-Acyl-sn-glycero-3-phosphoethanolamine tetradec-7-enoyl  (cytosol)

16. Phospholipase A2 (phosphatidylethanolamine, n-C16:0) (periplasm), EC 3.1.1.4
   H2O + phosphatidylethanolamine dihexadecanoyl => H+ + Palmitate + 1-Acyl-sn-glycero-3-phosphoethanolamine hexadecanoyl  (cytosol)

17. Phospholipase A2 (phosphatidylethanolamine, n-C16:1) (periplasm), EC 3.1.1.4
   H2O + phosphatidylethanolamine dihexadec-9enoyl => H+ + hexadecenoate + 1-Acyl-sn-glycero-3-phosphoethanolamine hexadec-9-enoyl  (cytosol)

18. Phospholipase A2 (phosphatidylethanolamine, n-C18:0) (periplasm), EC 3.1.1.4
   H2O + phosphatidylethanolamine dioctadecanoyl => H+ + ocdca + 2-Acyl-sn-glycero-3-phosphoethanolamine (n-C18:0)  (cytosol)

19. Phospholipase A2 (phosphatidylethanolamine, n-C18:1) (periplasm), EC 3.1.1.4
   H2O + phosphatidylethanolamine dioctadec-11-enoyl => H+ + octadecenoate + L-2-Lysophosphatidylethanolamine  (cytosol)

20. Phospholipase A2 (phosphatidylglycerol, n-C12:0) (periplasm), EC 3.1.1.4
   H2O + Phosphatidylglycerol didodecanoyl => H+ + ddca + 1-Acyl-sn-glycero-3-phosphoglycerol dodecanoyl  (cytosol)

21. Phospholipase A2 (phosphatidylglycerol, n-C14:0) (periplasm), EC 3.1.1.4
   H2O + Phosphatidylglycerol ditetradecanoyl => H+ + Myristic acid + 1-Acyl-sn-glycero-3-phosphoglycerol tetradecanoyl  (cytosol)

22. Phospholipase A2 (phosphatidylglycerol, n-C14:1) (periplasm), EC 3.1.1.4
   H2O + Phosphatidylglycerol ditetradec-7-enoyl => H+ + tetradecenoate + 1-Acyl-sn-glycero-3-phosphoglycerol tetradec-7-enoyl  (cytosol)

23. Phospholipase A2 (phosphatidylglycerol, n-C16:0) (periplasm), EC 3.1.1.4
   H2O + Phosphatidylglycerol dihexadecanoyl => H+ + Palmitate + 1-Acyl-sn-glycero-3-phosphoglycerol hexadecanoyl  (cytosol)

24. Phospholipase A2 (phosphatidylglycerol, n-C16:1) (periplasm), EC 3.1.1.4
   H2O + Phosphatidylglycerol dihexadec-9-enoyl => H+ + hexadecenoate + 1-Acyl-sn-glycero-3-phosphoglycerol hexadec-9-enoyl  (cytosol)

25. Phospholipase A2 (phosphatidylglycerol, n-C18:0) (periplasm), EC 3.1.1.4
   H2O + Phosphatidylglycerol dioctadecanoyl => H+ + ocdca + 1-Acyl-sn-glycero-3-phosphoglycerol octadecanoyl  (cytosol)

26. Phospholipase A2 (phosphatidylglycerol, n-C18:1) (periplasm), EC 3.1.1.4
   H2O + Phosphatidylglycerol dioctadec-11-enoyl => H+ + octadecenoate + 1-Acyl-sn-glycero-3-phosphoglycerol octadec-11-enoyl  (cytosol)

Subsystem: phospholipid remodeling (phosphatidylcholine, yeast)